One subsystem of ModelinRefCondition_2mecdp (SystemsBioinformatics/cbmpy), a genome-scale metabolic model of an organism or community that the file does not name: 44 reactions.
The model file names no subsystems; reactions are grouped by the subsystem or pathway that their identifiers have in BiGG, VMH, KEGG or MetaCyc, so a group may be only a fragment of its pathway.

- Calcium [extracellular space] <=> Calcium [periplasm]. calcium (Ca+2) transport via diffusion (extracellular to periplasm) (EC 3.6.3.8), no gene assigned.
- L-Glutamate [extracellular space] <=> L-Glutamate [periplasm]. L-glutamate transport via diffusion (extracellular to periplasm), no gene assigned.
- Glycine [extracellular space] <=> Glycine [periplasm]. Glycine transport via diffusion (extracellular to periplasm), no gene assigned.
- L-Glutamine [extracellular space] <=> L-Glutamine [periplasm]. L-glutamine transport via diffusion (extracellular to periplasm), no gene assigned.
- Fe2+ [extracellular space] <=> Fe2+ [periplasm]. iron (II) transport via diffusion (extracellular to periplasm), no gene assigned.
- Molybdate [extracellular space] <=> Molybdate [periplasm]. molybdate transport via diffusion (extracellular to periplasm), no gene assigned.
- H2O [extracellular space] <=> H2O [periplasm]. H2O transport via diffusion (extracellular to periplasm), no gene assigned.
- H+ [extracellular space] <=> H+ [periplasm]. proton transport via diffusion (extracellular to periplasm), no gene assigned.
- L-Malate [extracellular space] <=> L-Malate [periplasm]. Malate transport via diffusion (extracellular to periplasm), no gene assigned.
- Pyruvate [extracellular space] <=> Pyruvate [periplasm]. pyruvate transport via diffusion (extracellular to periplasm), no gene assigned.
- 2-Oxoglutarate [extracellular space] <=> 2-Oxoglutarate [periplasm]. alpha-ketoglutarate transport via diffusion (extracellular to periplasm), no gene assigned.
- H2 [extracellular space] <=> H2 [periplasm]. hydrogen transport, no gene assigned.
- Sucrose [extracellular space] <=> Sucrose [periplasm]. sucrose transport transport via diffusion (extracellular to periplasm), no gene assigned.
- D-Glucose [extracellular space] <=> D-Glucose [periplasm]. glucose transport via diffusion (extracellular to periplasm), no gene assigned.
- L-Leucine [extracellular space] <=> L-Leucine [periplasm]. L-leucine transport via diffusion (extracellular to periplasm), no gene assigned.
- Cu2+ [extracellular space] <=> Cu2+ [periplasm]. copper (Cu+2) transport via diffusion (extracellular to periplasm), no gene assigned.
- L-Alanine [extracellular space] <=> L-Alanine [periplasm]. L-alanine transport via diffusion (extracellular to periplasm), no gene assigned.
- Ammonium [extracellular space] <=> Ammonium [periplasm]. ammonia transport via diffusion (extracellular to periplasm), no gene assigned.
- L-Arginine [extracellular space] <=> L-Arginine [periplasm]. L-arginine transport via diffusion (extracellular to periplasm), no gene assigned.
- Sulfate [extracellular space] <=> Sulfate [periplasm]. sulfate transport via diffusion (extracellular to periplasm), no gene assigned.
- Spermidine [extracellular space] <=> Spermidine [periplasm]. spermidine transport via diffusion (extracellular to periplasm), no gene assigned.
- L-Proline [extracellular space] <=> L-Proline [periplasm]. L-proline transport via diffusion (extracellular to periplasm), no gene assigned.
- Putrescine [extracellular space] <=> Putrescine [periplasm]. putrescine transport via diffusion (extracellular to periplasm), no gene assigned.
- Ethanol [extracellular space] <=> Ethanol [periplasm]. Ethanol transport via diffusion (extracellular to periplasm), no gene assigned.
- L-Histidine [extracellular space] <=> L-Histidine [periplasm]. L-histidine transport via diffusion (extracellular to periplasm), no gene assigned.
- O2 [extracellular space] <=> O2 [periplasm]. oxygen transport via diffusion (extracellular to periplasm), no gene assigned.
- Fe3+ [extracellular space] <=> Fe3+ [periplasm]. iron (III) transport via diffusion (extracellular to periplasm), no gene assigned.
- Acetate [extracellular space] <=> Acetate [periplasm]. acetate transport via diffusion (extracellular to periplasm), no gene assigned.
- Mn2+ [extracellular space] <=> Mn2+ [periplasm]. Manganese (Mn+2) transport via diffusion (extracellular to periplasm), no gene assigned.
- Sodium [extracellular space] <=> Sodium [periplasm]. sodium transport via diffusion (extracellular to periplasm), no gene assigned.
- L-Lysine [extracellular space] <=> L-Lysine [periplasm]. L-lysine transport via diffusion (extracellular to periplasm), no gene assigned.
- Urea [extracellular space] <=> Urea [periplasm]. Urea transport via diffusion (extracellular to periplasm), no gene assigned.
- Nitrate [extracellular space] <=> Nitrate [periplasm]. nitrate transport via diffusion (extracellular to periplasm), no gene assigned.
- Fumarate [extracellular space] <=> Fumarate [periplasm]. fumarate transport via diffusion (extracellular to periplasm), no gene assigned.
- D-Fructose [extracellular space] <=> D-Fructose [periplasm]. D-fructose transport via diffusion (extracellular to periplasm), no gene assigned.
- Co2+ [extracellular space] <=> Co2+ [periplasm]. cobalt (Co+2) transport via diffusion (extracellular to periplasm), no gene assigned.
- Succinate [extracellular space] <=> Succinate [periplasm]. succinate transport via diffusion (extracellular to periplasm), no gene assigned.
- Cyanate [extracellular space] <=> Cyanate [periplasm]. Cyanate transport via diffusion (extracellular to periplasm), no gene assigned.
- Phosphate [extracellular space] <=> Phosphate [periplasm]. phosphate transport via diffusion (extracellular to periplasm), no gene assigned.
- Citrate [extracellular space] <=> Citrate [periplasm]. citrate transport via diffusion (extracellular to periplasm), no gene assigned.
- L-Serine [extracellular space] <=> L-Serine [periplasm]. L-serine transport via diffusion (extracellular to periplasm), no gene assigned.
- CO2 [extracellular space] <=> CO2 [periplasm]. CO2 transport via diffusion (extracellular to periplasm), no gene assigned.
- Zinc [extracellular space] <=> Zinc [periplasm]. zinc (Zn+2) transport via diffusion (extracellular to periplasm), no gene assigned.
- magnesium [extracellular space] <=> magnesium [periplasm]. magnesium (Mg+2) transport via diffusion (extracellular to periplasm), no gene assigned.

Subsystem: Transport, Outer Membrane Porin